# Cardiolipin Biosynthesis CL(18:3(9Z,12Z,15Z)/18:3(9Z,12Z,15Z)/20:1(11Z)/22:1(13Z)) (SMP0099852, PW100875)

Organism: Drosophila melanogaster
Category: Metabolic

## Summary
Cardiolipin (CL) is an important component of the inner mitochondrial membrane where it constitutes about 20% of the total lipid composition. It is essential for the optimal function of numerous enzymes that are involved in mitochondrial energy metabolism (Wikipedia). Cardiolipin biosynthesis occurs mainly in the mitochondria, but there also exists an alternative synthesis route for CDP-diacylglycerol that takes place in the endoplasmic reticulum. This second route may supplement this pathway. All membrane-localized enzymes are coloured dark green in the image. First, dihydroxyacetone phosphate (or glycerone phosphate) from glycolysis is used by the cytosolic enzyme glycerol-3-phosphate dehydrogenase [NAD(+)] to synthesize sn-glycerol 3-phosphate. Second, the mitochondrial outer membrane enzyme glycerol-3-phosphate acyltransferase esterifies an acyl-group to the sn-1 position of sn-glycerol 3-phosphate to form 1-acyl-sn-glycerol 3-phosphate (lysophosphatidic acid or LPA). Third, the enzyme 1-acyl-sn-glycerol-3-phosphate acyltransferase converts LPA into phosphatidic acid (PA or 1,2-diacyl-sn-glycerol 3-phosphate) by esterifying an acyl-group to the sn-2 position of the glycerol backbone. PA is then transferred to the inner mitochondrial membrane to continue cardiolipin synthesis. Fourth, magnesium-dependent phosphatidate cytidylyltransferase catalyzes the conversion of PA into CDP-diacylglycerol. Fifth, CDP-diacylglycerol--glycerol-3-phosphate 3-phosphatidyltransferase synthesizes phosphatidylglycerophosphate (PGP). Sixth, phosphatidylglycerophosphatase and protein-tyrosine phosphatase dephosphorylates PGP to form phosphatidylglycerol (PG). Last, cardiolipin synthase catalyzes the synthesis of cardiolipin by transferring a phosphatidyl group from a second CDP-diacylglycerol to PG. It requires a divalent metal cation cofactor.

## Steps
1. NADH + Dihydroxyacetone phosphate + Hydrogen Ion => NAD + Glycerol 3-phosphate; catalysed by Glycerol-3-phosphate dehydrogenase [NAD(+)], cytoplasmic (Gpdh)
2. alpha-Linolenoyl-CoA + Glycerol 3-phosphate => Coenzyme A + LPA(18:3(9Z,12Z,15Z)/0:0); catalysed by BcDNA.GH07066 (mino)
3. alpha-Linolenoyl-CoA + LPA(18:3(9Z,12Z,15Z)/0:0) => Coenzyme A + PA(18:3(9Z,12Z,15Z)/18:3(9Z,12Z,15Z)); catalysed by 1-acyl-sn-glycerol-3-phosphate acyltransferase (Agpat1)
4. Transport: PA(18:3(9Z,12Z,15Z)/18:3(9Z,12Z,15Z)) [Mitochondrial Outer Membrane] => PA(18:3(9Z,12Z,15Z)/18:3(9Z,12Z,15Z)) [Mitochondrial Inner Membrane]
5. Cytidine triphosphate + PA(18:3(9Z,12Z,15Z)/18:3(9Z,12Z,15Z)) => CDP-DG(18:3(9Z,12Z,15Z)/18:3(9Z,12Z,15Z)) + Pyrophosphate; catalysed by Phosphatidate cytidylyltransferase (CdsA-RA); EC 2.7.7.41
6. CDP-DG(18:3(9Z,12Z,15Z)/18:3(9Z,12Z,15Z)) + Glycerol 3-phosphate => Cytidine monophosphate + PGP(18:3(9Z,12Z,15Z)/18:3(9Z,12Z,15Z)); catalysed by CDP-diacylglycerol--glycerol-3-phosphate 3-phosphatidyltransferase (PL D); EC 2.7.8.5
7. Water + PGP(18:3(9Z,12Z,15Z)/18:3(9Z,12Z,15Z)) => PG(18:3(9Z,12Z,15Z)/18:3(9Z,12Z,15Z)) + Phosphate; catalysed by Phosphatidylglycerophosphatase and protein-tyrosine phosphatase 1 (PTPMT1)
8. CDP-DG(20:1(11Z)/22:1(13Z)) + PG(18:3(9Z,12Z,15Z)/18:3(9Z,12Z,15Z)) => Cytidine monophosphate + CL(18:3(9Z,12Z,15Z)/18:3(9Z,12Z,15Z)/20:1(11Z)/22:1(13Z)); catalysed by Probable cardiolipin synthase (CMP-forming) (CLS)

## Linked pathways
Glycolysis via Dihydroxyacetone phosphate

## Proteins
Phosphatidate cytidylyltransferase (CdsA-RA, B6IDT4); BcDNA.GH07066 (mino, Q9Y137); 1-acyl-sn-glycerol-3-phosphate acyltransferase (Agpat1, Q9VYJ4); Glycerol-3-phosphate dehydrogenase [NAD(+)], cytoplasmic (Gpdh, Q9VML0); CDP-diacylglycerol--glycerol-3-phosphate 3-phosphatidyltransferase (PL D, Q9VE36); Phosphatidylglycerophosphatase and protein-tyrosine phosphatase 1 (PTPMT1, Q9VCI6); Probable cardiolipin synthase (CMP-forming) (CLS, Q9VBN4)

## Metabolites
CDP-DG(18:3(9Z,12Z,15Z)/18:3(9Z,12Z,15Z)); CDP-DG(20:1(11Z)/22:1(13Z)); CL(18:3(9Z,12Z,15Z)/18:3(9Z,12Z,15Z)/20:1(11Z)/22:1(13Z)); Coenzyme A; Cytidine monophosphate; Cytidine triphosphate; Dihydroxyacetone phosphate; Glycerol 3-phosphate; Hydrogen Ion; LPA(18:3(9Z,12Z,15Z)/0:0); NAD; NADH; PA(18:3(9Z,12Z,15Z)/18:3(9Z,12Z,15Z)); PG(18:3(9Z,12Z,15Z)/18:3(9Z,12Z,15Z)); PGP(18:3(9Z,12Z,15Z)/18:3(9Z,12Z,15Z)); Phosphate; Pyrophosphate; Water; alpha-Linolenoyl-CoA